formaldehyde assimilation II (assimilatory RuMP Cycle) in an organism or community that the file does not name
Subsystem of Faecimonas_intestinavium_corn_gapFilled_adapted (ParkinsonLab/Chicken_microbiome), a genome-scale metabolic model of an organism or community that the file does not name. It holds 4 reactions and 1 gene.

1. D-fructose-1,6-bisphosphate D-glyceraldehyde-3-phosphate-lyase (glycerone-phosphate-forming), EC 4.1.2.13, 4.1.2.7
   D-fructose-1,6-bisphosphate ⇌ Glyceraldehyde3-phosphate + Glycerone-phosphate  (cytosol)
   Genes: k141_395_11690_10854

2. Sedoheptulose 1,7-bisphosphate D-glyceraldehyde-3-phosphate-lyase, EC 4.1.2.13, 4.1.2.7
   Sedoheptulose 1,7-bisphosphate ⇌ Glycerone-phosphate + D-Erythrose4-phosphate  (cytosol)
   Genes: k141_395_11690_10854

3. D-Fructose 1-phosphate D-glyceraldehyde-3-phosphate-lyase, EC 4.1.2.13, 4.1.2.7
   D-fructose-1-phosphate ⇌ D-Glyceraldehyde + Glycerone-phosphate  (cytosol)
   Genes: k141_395_11690_10854

4. beta-D-fructose-1,6-bisphosphate D-glyceraldehyde-3-phosphate-lyase (glycerone-phosphate-forming), EC 4.1.2.13, 4.1.2.7
   1,6-di-O-phosphonato-beta-D-fructofuranose ⇌ Glyceraldehyde3-phosphate + Glycerone-phosphate  (cytosol)
   Genes: k141_395_11690_10854